De Novo Triacylglycerol Biosynthesis TG(22:0/18:1(9Z)/20:3(5Z,8Z,11Z)) (SMP0019705, PW020580)

Organism: Homo sapiens
Category: Metabolic

Summary
A triglyceride (TG, triacylglycerol, TAG, or triacylglyceride) is an ester derived from glycerol and three fatty acids. Triglycerides are the main constituents of body fat in humans and other animals, as well as vegetable fat. They are also present in the blood to enable the bidirectional transference of adipose fat and blood glucose from the liver, and are a major component of human skin oils. (Wikipedia) De novo biosynthesis of triglycerides is also known as the phosphatidic acid pathway, and it is mainly associated with the liver and adipose tissue. All membrane-localized enzymes are coloured dark green in the image. First, dihydroxyacetone phosphate (or glycerone phosphate) from glycolysis is used by the cytosolic enzyme glycerol-3-phosphate dehydrogenase [NAD(+)] to synthesize sn-glycerol 3-phosphate. Second, the mitochondrial outer membrane enzyme glycerol-3-phosphate acyltransferase esterifies an acyl-group to the sn-1 position of sn-glycerol 3-phosphate to form 1-acyl-sn-glycerol 3-phosphate (lysophosphatidic acid or LPA). The next three steps are localized to the endoplasmic reticulum membrane. The enzyme 1-acyl-sn-glycerol-3-phosphate acyltransferase converts LPA into phosphatidic acid (1,2-diacyl-sn-glycerol 3-phosphate) by esterifying an acyl-group to the sn-2 position of the glycerol backbone. Next, magnesium-dependent phosphatidate phosphatase catalyzes the conversion of phosphatidic acid into diacylglycerol. Last, the enzyme diacylglycerol O-acyltransferase synthesizes triacylglycerol from diacylglycerol and a fatty acyl-CoA.

Proteins
Glycerol-3-phosphate acyltransferase 1, mitochondrial (GPAM, Q9HCL2); Glycerol-3-phosphate dehydrogenase [NAD(+)], cytoplasmic (GPD1, P21695); 1-acyl-sn-glycerol-3-phosphate acyltransferase alpha (AGPAT1, Q99943); Diacylglycerol O-acyltransferase 1 (DGAT1, O75907); Phosphatidate phosphatase LPIN1 (LPIN1, Q14693)

Metabolites
Coenzyme A; DG(22:0/18:1(9Z)/0:0); Dihydroxyacetone phosphate; Docosanoyl-CoA; Glycerol 3-phosphate; Hydrogen Ion; LPA(22:0/0:0); Meadoyl-CoA; NAD; NADH; Oleoyl-CoA; PA(22:0/18:1(9Z)); Phosphate; TG(22:0/18:1(9Z)/20:3(5Z,8Z,11Z)); Water

Steps
1. NADH + Dihydroxyacetone phosphate + Hydrogen Ion => NAD + Glycerol 3-phosphate; catalyst: Glycerol-3-phosphate dehydrogenase [NAD(+)], cytoplasmic (GPD1)
2. Docosanoyl-CoA + Glycerol 3-phosphate => Coenzyme A + LPA(22:0/0:0); catalyst: Glycerol-3-phosphate acyltransferase 1, mitochondrial (GPAM)
3. Oleoyl-CoA + LPA(22:0/0:0) => Coenzyme A + PA(22:0/18:1(9Z)); catalyst: 1-acyl-sn-glycerol-3-phosphate acyltransferase alpha (AGPAT1)
4. Water + PA(22:0/18:1(9Z)) => Phosphate + DG(22:0/18:1(9Z)/0:0); catalyst: Phosphatidate phosphatase LPIN1 (LPIN1)
5. Meadoyl-CoA + DG(22:0/18:1(9Z)/0:0) => Coenzyme A + TG(22:0/18:1(9Z)/20:3(5Z,8Z,11Z)); catalyst: Diacylglycerol O-acyltransferase 1 (DGAT1)

Linked pathways
Glycolysis via Dihydroxyacetone phosphate

References
PMID 18238778, PMID 21873652, PMID 16214399, PMID 8944226, PMID 24549054, PMID 7772607, PMID 14702039, PMID 17974005